Metabolic pathways - Pseudoclavibacter triregionum (part 1 of 5)
KEGG pathway psev01100
Organism: Pseudoclavibacter triregionum (Prokaryotes > Bacteria > Actinomycetota > Pseudoclavibacter)
The steps and any description are KEGG's general ones. This genome's genes are matched to them by orthology.
Class: Pathway map

## Citrate cycle (TCA cycle, Krebs cycle) (module M00009, complete in this genome)
(1) Acetyl-CoA + Oxaloacetate <=> Citrate. Citrate + CoA <=> Acetyl-CoA + H2O + Oxaloacetate (R00351, EC 2.3.3.1, 2.3.3.5). Catalysed by citrate synthase: gltA (USB125703_00468), gltA2 (USB125703_01433).
(2) Citrate <=> Isocitrate. Citrate <=> cis-Aconitate + H2O (R01325, EC 4.2.1.3). Catalysed by aconitate hydratase: acn (USB125703_01736). Then: Isocitrate <=> cis-Aconitate + H2O (R01900, EC 4.2.1.3). Catalysed by aconitate hydratase: acn. Alternatively: Citrate <=> Isocitrate (R01324, EC 4.2.1.3). Catalysed by aconitate hydratase: acn.
(3) Isocitrate <=> 2-Oxoglutarate. Isocitrate + NADP+ <=> Oxalosuccinate + NADPH + H+ (R01899, EC 1.1.1.42). Catalysed by isocitrate dehydrogenase: icd (USB125703_01415). Then: Oxalosuccinate <=> 2-Oxoglutarate + CO2 (R00268, EC 1.1.1.42). Catalysed by isocitrate dehydrogenase: icd. Alternatively: Isocitrate + NADP+ <=> 2-Oxoglutarate + CO2 + NADPH + H+ (R00267, EC 1.1.1.42). Catalysed by isocitrate dehydrogenase: icd.
(4) 2-Oxoglutarate + Enzyme N6-(lipoyl)lysine => [Dihydrolipoyllysine-residue succinyltransferase] S-succinyldihydrolipoyllysine. 2-Oxoglutarate + Thiamin diphosphate <=> 3-Carboxy-1-hydroxypropyl-ThPP + CO2 (R00621, EC 1.2.4.2). Catalysed by multifunctional 2-oxoglutarate metabolism enzyme: kgd (USB125703_01540). Then: 3-Carboxy-1-hydroxypropyl-ThPP + Enzyme N6-(lipoyl)lysine <=> [Dihydrolipoyllysine-residue succinyltransferase] S-succinyldihydrolipoyllysine + Thiamin diphosphate (R03316, EC 1.2.4.2). Catalysed by multifunctional 2-oxoglutarate metabolism enzyme: kgd. Alternatively: 2-Oxoglutarate + Enzyme N6-(lipoyl)lysine <=> [Dihydrolipoyllysine-residue succinyltransferase] S-succinyldihydrolipoyllysine + CO2 (R01700, EC 1.2.4.2). Catalysed by multifunctional 2-oxoglutarate metabolism enzyme: kgd.
(5) [Dihydrolipoyllysine-residue succinyltransferase] S-succinyldihydrolipoyllysine => Succinyl-CoA + Enzyme N6-(dihydrolipoyl)lysine. Succinyl-CoA + Enzyme N6-(dihydrolipoyl)lysine <=> CoA + [Dihydrolipoyllysine-residue succinyltransferase] S-succinyldihydrolipoyllysine (R02570, EC 2.3.1.61). Catalysed by multifunctional 2-oxoglutarate metabolism enzyme: kgd.
(6) Enzyme N6-(dihydrolipoyl)lysine <=> Enzyme N6-(lipoyl)lysine. Enzyme N6-(dihydrolipoyl)lysine + NAD+ <=> Enzyme N6-(lipoyl)lysine + NADH + H+ (R07618, EC 1.8.1.4). Catalysed by dihydrolipoyl dehydrogenase: lpd (USB125703_01712).
(7) Succinyl-CoA <=> Succinate. ATP + Succinate + CoA <=> ADP + Orthophosphate + Succinyl-CoA (R00405, EC 6.2.1.5). Catalysed by succinyl-CoA synthetase alpha subunit: sucD (USB125703_00352); succinyl-CoA synthetase beta subunit: sucC (USB125703_00353).
(8) Succinate <=> Fumarate. Quinone + Succinate <=> Hydroquinone + Fumarate (R02164, EC 1.3.5.1). Catalysed by succinate dehydrogenase flavoprotein subunit: sdhA (USB125703_00998); succinate dehydrogenase iron-sulfur subunit: sdhB (USB125703_00997); succinate dehydrogenase cytochrome b subunit: sdhC (USB125703_01000); succinate dehydrogenase membrane anchor subunit: USB125703_00999.
(9) Fumarate <=> (S)-Malate. (S)-Malate <=> Fumarate + H2O (R01082, EC 4.2.1.2). Catalysed by fumarate hydratase, class II: fumC (USB125703_01328).
(10) (S)-Malate <=> Oxaloacetate. (S)-Malate + NAD+ <=> Oxaloacetate + NADH + H+ (R00342, EC 1.1.1.37). Catalysed by malate dehydrogenase: mdh (USB125703_00344). Alternatively: (S)-Malate + Quinone <=> Oxaloacetate + Hydroquinone (R00361, EC 1.1.5.4). Catalysed by malate dehydrogenase (quinone): mqo1 (USB125703_00935).

## Pentose phosphate pathway (Pentose phosphate cycle) (module M00004, complete in this genome)
(1) beta-D-Glucose 6-phosphate <=> D-Glucono-1,5-lactone 6-phosphate. beta-D-Glucose 6-phosphate + NADP+ <=> D-Glucono-1,5-lactone 6-phosphate + NADPH + H+ (R02736, EC 1.1.1.363, 1.1.1.49). Catalysed by glucose-6-phosphate 1-dehydrogenase: zwf2 (USB125703_01857). Alternatively: beta-D-Glucose 6-phosphate + NAD+ <=> D-Glucono-1,5-lactone 6-phosphate + NADH + H+ (R10907, EC 1.1.1.363). Catalysed by glucose-6-phosphate 1-dehydrogenase: zwf2.
(2) D-Glucono-1,5-lactone 6-phosphate <=> 6-Phospho-D-gluconate. D-Glucono-1,5-lactone 6-phosphate + H2O <=> 6-Phospho-D-gluconate (R02035, EC 3.1.1.31). Catalysed by 6-phosphogluconolactonase: pgl (USB125703_01855).
(3) 6-Phospho-D-gluconate <=> D-Ribulose 5-phosphate. 6-Phospho-D-gluconate + NADP+ <=> D-Ribulose 5-phosphate + CO2 + NADPH + H+ (R01528, EC 1.1.1.44). Catalysed by 6-phosphogluconate dehydrogenase: gnd (USB125703_01291). Alternatively: 6-Phospho-D-gluconate + NAD+ <=> D-Ribulose 5-phosphate + CO2 + NADH + H+ (R10221, EC 1.1.1.343). Catalysed by 6-phosphogluconate dehydrogenase: gnd.
(4) D-Ribulose 5-phosphate <=> D-Xylulose 5-phosphate (R01529, EC 5.1.3.1). Catalysed by ribulose-phosphate 3-epimerase: rpe (USB125703_01802).
(5) From the product of step 3: D-Ribulose 5-phosphate <=> D-Ribose 5-phosphate. D-Ribose 5-phosphate <=> D-Ribulose 5-phosphate (R01056, EC 5.3.1.6). Catalysed by ribose 5-phosphate isomerase B: rpiB (USB125703_00104).
(6) D-Ribose 5-phosphate + D-Xylulose 5-phosphate <=> Sedoheptulose 7-phosphate + D-Glyceraldehyde 3-phosphate. Sedoheptulose 7-phosphate + D-Glyceraldehyde 3-phosphate <=> D-Ribose 5-phosphate + D-Xylulose 5-phosphate (R01641, EC 2.2.1.1). Catalysed by transketolase: tkt (USB125703_01860).
(7) Sedoheptulose 7-phosphate + D-Glyceraldehyde 3-phosphate <=> D-Erythrose 4-phosphate + D-Fructose 6-phosphate (R08575, EC 2.2.1.2). Catalysed by transaldolase: tal (USB125703_01859).
(8) D-Erythrose 4-phosphate + D-Xylulose 5-phosphate <=> D-Fructose 6-phosphate + D-Glyceraldehyde 3-phosphate. D-Fructose 6-phosphate + D-Glyceraldehyde 3-phosphate <=> D-Erythrose 4-phosphate + D-Xylulose 5-phosphate (R01067, EC 2.2.1.1). Catalysed by transketolase: tkt.
(9) D-Fructose 6-phosphate <=> alpha-D-Glucose 6-phosphate. alpha-D-Glucose 6-phosphate <=> D-Fructose 6-phosphate (R13199, EC 5.3.1.9). Catalysed by glucose-6-phosphate isomerase: pgi (USB125703_01858).
(10) alpha-D-Glucose 6-phosphate <=> beta-D-Glucose 6-phosphate (R02739, EC 5.3.1.9). Catalysed by glucose-6-phosphate isomerase: pgi.

## Valine/isoleucine biosynthesis, pyruvate => valine / 2-oxobutanoate => isoleucine (module M00019, complete in this genome)
(1) Pyruvate <=> (S)-2-Acetolactate. (S)-2-Acetolactate + CO2 <=> 2 Pyruvate (R00226, EC 2.2.1.6). Catalysed by acetolactate synthase I/II/III large subunit: ilvB1 (USB125703_01125), ilvG (USB125703_01700); acetolactate synthase I/III small subunit: ilvH (USB125703_01126).
(2) (S)-2-Acetolactate <=> 3-Hydroxy-3-methyl-2-oxobutanoic acid (R05071, EC 1.1.1.86). Catalysed by ketol-acid reductoisomerase: ilvC (USB125703_01127).
(3) 3-Hydroxy-3-methyl-2-oxobutanoic acid => (R)-2,3-Dihydroxy-3-methylbutanoate. (R)-2,3-Dihydroxy-3-methylbutanoate + NADP+ <=> 3-Hydroxy-3-methyl-2-oxobutanoic acid + NADPH + H+ (R04440, EC 1.1.1.86). Catalysed by ketol-acid reductoisomerase: ilvC.
* Alternative to steps 2-3: (S)-2-Acetolactate => (R)-2,3-Dihydroxy-3-methylbutanoate. (R)-2,3-Dihydroxy-3-methylbutanoate + NADP+ <=> (S)-2-Acetolactate + NADPH + H+ (R04439, EC 1.1.1.86). Catalysed by ketol-acid reductoisomerase: ilvC.
(4) (R)-2,3-Dihydroxy-3-methylbutanoate <=> 3-Methyl-2-oxobutanoic acid. (R)-2,3-Dihydroxy-3-methylbutanoate <=> 3-Methyl-2-oxobutanoic acid + H2O (R04441, EC 4.2.1.9). Catalysed by dihydroxy-acid dehydratase: ilvD (USB125703_01124).
(5) 3-Methyl-2-oxobutanoic acid <=> L-Valine. L-Valine + 2-Oxoglutarate <=> 3-Methyl-2-oxobutanoic acid + L-Glutamate (R01214, EC 2.6.1.42). Catalysed by branched-chain amino acid aminotransferase: ilvE_2 (USB125703_01135).
(6) New starting compound: 2-Oxobutanoate <=> (S)-2-Aceto-2-hydroxybutanoate. Pyruvate + 2-Oxobutanoate <=> (S)-2-Aceto-2-hydroxybutanoate + CO2 (R08648, EC 2.2.1.6). Catalysed by acetolactate synthase I/II/III large subunit: ilvB1, ilvG; acetolactate synthase I/III small subunit: ilvH.
(7) (S)-2-Aceto-2-hydroxybutanoate <=> (R)-3-Hydroxy-3-methyl-2-oxopentanoate (R05069, EC 1.1.1.86). Catalysed by ketol-acid reductoisomerase: ilvC.
(8) (R)-3-Hydroxy-3-methyl-2-oxopentanoate => (R)-2,3-Dihydroxy-3-methylpentanoate. (R)-2,3-Dihydroxy-3-methylpentanoate + NADP+ <=> (R)-3-Hydroxy-3-methyl-2-oxopentanoate + NADPH + H+ (R05068, EC 1.1.1.86). Catalysed by ketol-acid reductoisomerase: ilvC.
(9) (R)-2,3-Dihydroxy-3-methylpentanoate <=> (S)-3-Methyl-2-oxopentanoic acid. (R)-2,3-Dihydroxy-3-methylpentanoate <=> (S)-3-Methyl-2-oxopentanoic acid + H2O (R05070, EC 4.2.1.9). Catalysed by dihydroxy-acid dehydratase: ilvD.
(10) (S)-3-Methyl-2-oxopentanoic acid <=> L-Isoleucine. L-Isoleucine + 2-Oxoglutarate <=> (S)-3-Methyl-2-oxopentanoic acid + L-Glutamate (R02199, EC 2.6.1.42). Catalysed by branched-chain amino acid aminotransferase: ilvE_2.

## De novo purine biosynthesis, PRPP + glutamine => IMP (module M00048, complete in this genome)
(1) 5-Phospho-alpha-D-ribose 1-diphosphate + L-Glutamine <=> 5-Phosphoribosylamine. 5-Phosphoribosylamine + Diphosphate + L-Glutamate <=> L-Glutamine + 5-Phospho-alpha-D-ribose 1-diphosphate + H2O (R01072, EC 2.4.2.14). Catalysed by amidophosphoribosyltransferase: purF (USB125703_00590).
(2) 5-Phosphoribosylamine <=> 5'-Phosphoribosylglycinamide. ATP + 5-Phosphoribosylamine + Glycine <=> ADP + Orthophosphate + 5'-Phosphoribosylglycinamide (R04144, EC 6.3.4.13). Catalysed by phosphoribosylamine---glycine ligase: purD (USB125703_00595).
(3) 5'-Phosphoribosylglycinamide <=> 5'-Phosphoribosyl-N-formylglycinamide. 10-Formyltetrahydrofolate + 5'-Phosphoribosylglycinamide <=> Tetrahydrofolate + 5'-Phosphoribosyl-N-formylglycinamide (R04325, EC 2.1.2.2). Catalysed by phosphoribosylglycinamide formyltransferase 1: purN (USB125703_00349).
(4) 5'-Phosphoribosyl-N-formylglycinamide <=> 2-(Formamido)-N1-(5'-phosphoribosyl)acetamidine. ATP + 5'-Phosphoribosyl-N-formylglycinamide + L-Glutamine + H2O <=> ADP + Orthophosphate + 2-(Formamido)-N1-(5'-phosphoribosyl)acetamidine + L-Glutamate (R04463, EC 6.3.5.3). Catalysed by phosphoribosylformylglycinamidine synthase subunit PurS: purS (USB125703_00598); phosphoribosylformylglycinamidine synthase subunit PurQ / glutaminase: purQ (USB125703_00599); phosphoribosylformylglycinamidine synthase subunit PurL: purL (USB125703_00601).
(5) 2-(Formamido)-N1-(5'-phosphoribosyl)acetamidine <=> Aminoimidazole ribotide. ATP + 2-(Formamido)-N1-(5'-phosphoribosyl)acetamidine <=> ADP + Orthophosphate + Aminoimidazole ribotide (R04208, EC 6.3.3.1). Catalysed by phosphoribosylformylglycinamidine cyclo-ligase: purM (USB125703_00588).
(6) Aminoimidazole ribotide <=> 5-Carboxyamino-1-(5-phospho-D-ribosyl)imidazole. ATP + Aminoimidazole ribotide + HCO3- <=> ADP + Orthophosphate + 5-Carboxyamino-1-(5-phospho-D-ribosyl)imidazole (R07404, EC 6.3.4.18). Catalysed by 5-(carboxyamino)imidazole ribonucleotide synthase: purK (USB125703_01030).
(7) 5-Carboxyamino-1-(5-phospho-D-ribosyl)imidazole <=> 1-(5-Phospho-D-ribosyl)-5-amino-4-imidazolecarboxylate (R07405, EC 5.4.99.18). Catalysed by 5-(carboxyamino)imidazole ribonucleotide mutase: purE (USB125703_01034).
(8) 1-(5-Phospho-D-ribosyl)-5-amino-4-imidazolecarboxylate <=> 1-(5'-Phosphoribosyl)-5-amino-4-(N-succinocarboxamide)-imidazole. ATP + 1-(5-Phospho-D-ribosyl)-5-amino-4-imidazolecarboxylate + L-Aspartate <=> ADP + Orthophosphate + 1-(5'-Phosphoribosyl)-5-amino-4-(N-succinocarboxamide)-imidazole (R04591, EC 6.3.2.6). Catalysed by phosphoribosylaminoimidazole-succinocarboxamide synthase: purC (USB125703_00596).
(9) 1-(5'-Phosphoribosyl)-5-amino-4-(N-succinocarboxamide)-imidazole <=> 1-(5'-Phosphoribosyl)-5-amino-4-imidazolecarboxamide. 1-(5'-Phosphoribosyl)-5-amino-4-(N-succinocarboxamide)-imidazole <=> Fumarate + 1-(5'-Phosphoribosyl)-5-amino-4-imidazolecarboxamide (R04559, EC 4.3.2.2). Catalysed by adenylosuccinate lyase: purB (USB125703_00679).
(10) 1-(5'-Phosphoribosyl)-5-amino-4-imidazolecarboxamide <=> 1-(5'-Phosphoribosyl)-5-formamido-4-imidazolecarboxamide. 10-Formyltetrahydrofolate + 1-(5'-Phosphoribosyl)-5-amino-4-imidazolecarboxamide <=> Tetrahydrofolate + 1-(5'-Phosphoribosyl)-5-formamido-4-imidazolecarboxamide (R04560, EC 2.1.2.3). Catalysed by phosphoribosylaminoimidazolecarboxamide formyltransferase / IMP cyclohydrolase: purH (USB125703_00348).
(11) 1-(5'-Phosphoribosyl)-5-formamido-4-imidazolecarboxamide <=> IMP. IMP + H2O <=> 1-(5'-Phosphoribosyl)-5-formamido-4-imidazolecarboxamide (R01127, EC 3.5.4.10). Catalysed by phosphoribosylaminoimidazolecarboxamide formyltransferase / IMP cyclohydrolase: purH.

## Histidine biosynthesis, PRPP => histidine (module M00026, complete in this genome)
(1) 5-Phospho-alpha-D-ribose 1-diphosphate <=> 1-(5-Phospho-D-ribosyl)-ATP. 1-(5-Phospho-D-ribosyl)-ATP + Diphosphate <=> ATP + 5-Phospho-alpha-D-ribose 1-diphosphate (R01071, EC 2.4.2.17). Catalysed by ATP phosphoribosyltransferase: hisG (USB125703_01804).
(2) 1-(5-Phospho-D-ribosyl)-ATP <=> Phosphoribosyl-AMP. 1-(5-Phospho-D-ribosyl)-ATP + H2O <=> Phosphoribosyl-AMP + Diphosphate (R04035, EC 3.6.1.31). Catalysed by phosphoribosyl-ATP pyrophosphohydrolase: hisE (USB125703_01803).
(3) Phosphoribosyl-AMP <=> 5-(5-Phospho-D-ribosylaminoformimino)-1-(5-phosphoribosyl)-imidazole-4-carboxamide. Phosphoribosyl-AMP + H2O <=> 5-(5-Phospho-D-ribosylaminoformimino)-1-(5-phosphoribosyl)-imidazole-4-carboxamide (R04037, EC 3.5.4.19). Catalysed by phosphoribosyl-AMP cyclohydrolase: hisI (USB125703_01806).
(4) 5-(5-Phospho-D-ribosylaminoformimino)-1-(5-phosphoribosyl)-imidazole-4-carboxamide <=> N-(5'-Phospho-D-1'-ribulosylformimino)-5-amino-1-(5''-phospho-D-ribosyl)-4-imidazolecarboxamide (R04640, EC 5.3.1.16). Catalysed by phosphoribosyl isomerase A: hisA (USB125703_02114).
(5) N-(5'-Phospho-D-1'-ribulosylformimino)-5-amino-1-(5''-phospho-D-ribosyl)-4-imidazolecarboxamide <=> D-erythro-1-(Imidazol-4-yl)glycerol 3-phosphate. N-(5'-Phospho-D-1'-ribulosylformimino)-5-amino-1-(5''-phospho-D-ribosyl)-4-imidazolecarboxamide + L-Glutamine <=> D-erythro-1-(Imidazol-4-yl)glycerol 3-phosphate + 1-(5'-Phosphoribosyl)-5-amino-4-imidazolecarboxamide + L-Glutamate (R04558, EC 4.3.2.10). Catalysed by imidazole glycerol-phosphate synthase subunit HisF: hisF (USB125703_01805); imidazole glycerol-phosphate synthase subunit HisH: hisH (USB125703_02115).
(6) D-erythro-1-(Imidazol-4-yl)glycerol 3-phosphate <=> 3-(Imidazol-4-yl)-2-oxopropyl phosphate. D-erythro-1-(Imidazol-4-yl)glycerol 3-phosphate <=> 3-(Imidazol-4-yl)-2-oxopropyl phosphate + H2O (R03457, EC 4.2.1.19). Catalysed by imidazoleglycerol-phosphate dehydratase: hisB (USB125703_02116).
(7) 3-(Imidazol-4-yl)-2-oxopropyl phosphate <=> L-Histidinol phosphate. L-Histidinol phosphate + 2-Oxoglutarate <=> 3-(Imidazol-4-yl)-2-oxopropyl phosphate + L-Glutamate (R03243, EC 2.6.1.9). Catalysed by histidinol-phosphate aminotransferase: pat (USB125703_01489), hisC (USB125703_02117).
(8) L-Histidinol phosphate <=> L-Histidinol. L-Histidinol phosphate + H2O <=> L-Histidinol + Orthophosphate (R03013, EC 3.1.3.15). Catalysed by histidinol-phosphatase: hisN (USB125703_01535).
(9) L-Histidinol <=> L-Histidinal. L-Histidinol + NAD+ <=> L-Histidinal + NADH + H+ (R03012, EC 1.1.1.23). Catalysed by histidinol dehydrogenase: hisD (USB125703_01994).
(10) L-Histidinal <=> L-Histidine. L-Histidinal + H2O + NAD+ <=> L-Histidine + NADH + H+ (R01163, EC 1.1.1.23). Catalysed by histidinol dehydrogenase: hisD.

## Lysine biosynthesis, succinyl-DAP pathway, aspartate => lysine (module M00016, complete in this genome)
(1) L-Aspartate <=> 4-Phospho-L-aspartate. ATP + L-Aspartate <=> ADP + 4-Phospho-L-aspartate (R00480, EC 2.7.2.4). Catalysed by aspartate kinase: ask (USB125703_00933).
(2) 4-Phospho-L-aspartate <=> L-Aspartate 4-semialdehyde. L-Aspartate 4-semialdehyde + Orthophosphate + NADP+ <=> 4-Phospho-L-aspartate + NADPH + H+ (R02291, EC 1.2.1.11). Catalysed by aspartate-semialdehyde dehydrogenase: asd (USB125703_00934).
(3) L-Aspartate 4-semialdehyde <=> (2S,4S)-4-Hydroxy-2,3,4,5-tetrahydrodipicolinate. L-Aspartate 4-semialdehyde + Pyruvate <=> (2S,4S)-4-Hydroxy-2,3,4,5-tetrahydrodipicolinate + H2O (R10147, EC 4.3.3.7). Catalysed by 4-hydroxy-tetrahydrodipicolinate synthase: dapA (USB125703_00009).
(4) (2S,4S)-4-Hydroxy-2,3,4,5-tetrahydrodipicolinate <=> 2,3,4,5-Tetrahydrodipicolinate. 2,3,4,5-Tetrahydrodipicolinate + NAD+ + H2O <=> (2S,4S)-4-Hydroxy-2,3,4,5-tetrahydrodipicolinate + NADH + H+ (R04198, EC 1.17.1.8). Catalysed by 4-hydroxy-tetrahydrodipicolinate reductase: dapB (USB125703_01628). Alternatively: 2,3,4,5-Tetrahydrodipicolinate + NADP+ + H2O <=> (2S,4S)-4-Hydroxy-2,3,4,5-tetrahydrodipicolinate + NADPH + H+ (R04199, EC 1.17.1.8). Catalysed by 4-hydroxy-tetrahydrodipicolinate reductase: dapB.
(5) 2,3,4,5-Tetrahydrodipicolinate <=> N-Succinyl-2-L-amino-6-oxoheptanedioate. Succinyl-CoA + 2,3,4,5-Tetrahydrodipicolinate + H2O <=> CoA + N-Succinyl-2-L-amino-6-oxoheptanedioate (R04365, EC 2.3.1.117). Catalysed by 2,3,4,5-tetrahydropyridine-2,6-dicarboxylate N-succinyltransferase: dapD (USB125703_01435).
(6) N-Succinyl-2-L-amino-6-oxoheptanedioate <=> N-Succinyl-LL-2,6-diaminoheptanedioate. N-Succinyl-LL-2,6-diaminoheptanedioate + 2-Oxoglutarate <=> N-Succinyl-2-L-amino-6-oxoheptanedioate + L-Glutamate (R04475, EC 2.6.1.17). Catalysed by N-succinyldiaminopimelate aminotransferase: dapC (USB125703_01404).
(7) N-Succinyl-LL-2,6-diaminoheptanedioate <=> LL-2,6-Diaminoheptanedioate. N-Succinyl-LL-2,6-diaminoheptanedioate + H2O <=> Succinate + LL-2,6-Diaminoheptanedioate (R02734, EC 3.5.1.18). Catalysed by succinyl-diaminopimelate desuccinylase: dapE_1 (USB125703_01436).
(8) LL-2,6-Diaminoheptanedioate <=> meso-2,6-Diaminoheptanedioate (R02735, EC 5.1.1.7). Catalysed by diaminopimelate epimerase: dapF (USB125703_02123).
(9) meso-2,6-Diaminoheptanedioate <=> L-Lysine. meso-2,6-Diaminoheptanedioate <=> L-Lysine + CO2 (R00451, EC 4.1.1.20). Catalysed by diaminopimelate decarboxylase: lysA (USB125703_01563).

## Deoxyribonucleotide biosynthesis, ADP/GDP/CDP/UDP => dATP/dGTP/dCTP/dUTP (module M00053, complete in this genome)
(1) ADP <=> dADP. dADP + Thioredoxin disulfide + H2O <=> Thioredoxin + ADP (R02017, EC 1.17.4.1). Catalysed by ribonucleoside-diphosphate reductase alpha chain: nrdE1 (USB125703_00231); ribonucleoside-diphosphate reductase beta chain: nrdF2 (USB125703_00230).
(2) dADP <=> dATP. ATP + dADP <=> ADP + dATP (R01137, EC 2.7.4.6). Catalysed by nucleoside-diphosphate kinase: ndkA (USB125703_00062).
(3) New starting compound: GDP <=> dGDP. dGDP + Thioredoxin disulfide + H2O <=> GDP + Thioredoxin (R02019, EC 1.17.4.1). Catalysed by ribonucleoside-diphosphate reductase alpha chain: nrdE1; ribonucleoside-diphosphate reductase beta chain: nrdF2.
(4) dGDP <=> dGTP. ATP + dGDP <=> ADP + dGTP (R01857, EC 2.7.4.6). Catalysed by nucleoside-diphosphate kinase: ndkA.
(5) New starting compound: CDP <=> dCDP. dCDP + Thioredoxin disulfide + H2O <=> Thioredoxin + CDP (R02024, EC 1.17.4.1). Catalysed by ribonucleoside-diphosphate reductase alpha chain: nrdE1; ribonucleoside-diphosphate reductase beta chain: nrdF2.
(6) dCDP <=> dCTP. ATP + dCDP <=> ADP + dCTP (R02326, EC 2.7.4.6). Catalysed by nucleoside-diphosphate kinase: ndkA.
(7) New starting compound: UDP <=> dUDP. dUDP + Thioredoxin disulfide + H2O <=> Thioredoxin + UDP (R02018, EC 1.17.4.1). Catalysed by ribonucleoside-diphosphate reductase alpha chain: nrdE1; ribonucleoside-diphosphate reductase beta chain: nrdF2.
(8) dUDP <=> dUTP. ATP + dUDP <=> ADP + dUTP (R02331, EC 2.7.4.6). Catalysed by nucleoside-diphosphate kinase: ndkA.

## Methylcitrate cycle (module M00982, complete in this genome)
(1) Oxaloacetate + Propanoyl-CoA <=> 2-Methylcitrate. 2-Methylcitrate + CoA <=> Propanoyl-CoA + Oxaloacetate + H2O (R00931, EC 2.3.3.5). Catalysed by 2-methylcitrate synthase: gltA.
(2) 2-Methylcitrate <=> 2-Methyl-trans-aconitate. Reaction R11263. No gene is listed for this step.
(3) 2-Methyl-trans-aconitate <=> (Z)-But-2-ene-1,2,3-tricarboxylate. Reaction R11264. No gene is listed for this step.
* Alternative to steps 2-3: 2-Methylcitrate <=> (Z)-But-2-ene-1,2,3-tricarboxylate. 2-Methylcitrate <=> (Z)-But-2-ene-1,2,3-tricarboxylate + H2O (R04424, EC 4.2.1.79). Catalysed by 2-methylcitrate dehydratase: prpD2 (USB125703_00466).
(4) (Z)-But-2-ene-1,2,3-tricarboxylate <=> (2S,3R)-3-Hydroxybutane-1,2,3-tricarboxylate. (2S,3R)-3-Hydroxybutane-1,2,3-tricarboxylate <=> (Z)-But-2-ene-1,2,3-tricarboxylate + H2O (R04425, EC 4.2.1.99). Catalysed by aconitate hydratase A / 2-methylisocitrate dehydratase: acn.
(5) (2S,3R)-3-Hydroxybutane-1,2,3-tricarboxylate <=> Succinate. (2S,3R)-3-Hydroxybutane-1,2,3-tricarboxylate <=> Pyruvate + Succinate (R00409, EC 4.1.3.30). Catalysed by methylisocitrate lyase: prpB (USB125703_00467).
(6) Succinate <=> Fumarate. Reaction R02164 (sdhA, sdhB, sdhC, USB125703_00999), as in step 8 of module M00009.
(7) Fumarate <=> (S)-Malate. Reaction R01082 (fumC), as in step 9 of module M00009.
(8) (S)-Malate <=> Oxaloacetate. Reaction R00342 (mdh), as in step 10 of module M00009. Alternatively: Reaction R00361 (mqo1), as in step 10 of module M00009.

## UDP-MurNAc biosynthesis, Fru-6P => UDP-MurNAc (module M00995, complete in this genome)
(1) D-Fructose 6-phosphate <=> D-Glucosamine 6-phosphate. L-Glutamine + D-Fructose 6-phosphate <=> L-Glutamate + D-Glucosamine 6-phosphate (R00768, EC 2.6.1.16). Catalysed by glutamine---fructose-6-phosphate transaminase (isomerizing): glmS (USB125703_00381).
(2) D-Glucosamine 6-phosphate <=> alpha-D-Glucosamine 1-phosphate. alpha-D-Glucosamine 1-phosphate <=> D-Glucosamine 6-phosphate (R02060, EC 5.4.2.10). Catalysed by phosphoglucosamine mutase: glmM (USB125703_00390).
(3) alpha-D-Glucosamine 1-phosphate <=> N-Acetyl-alpha-D-glucosamine 1-phosphate. Acetyl-CoA + alpha-D-Glucosamine 1-phosphate <=> CoA + N-Acetyl-alpha-D-glucosamine 1-phosphate (R05332, EC 2.3.1.157). Catalysed by bifunctional UDP-N-acetylglucosamine pyrophosphorylase / glucosamine-1-phosphate N-acetyltransferase: glmU (USB125703_01289).
(4) N-Acetyl-alpha-D-glucosamine 1-phosphate <=> UDP-N-acetyl-alpha-D-glucosamine. UTP + N-Acetyl-alpha-D-glucosamine 1-phosphate <=> Diphosphate + UDP-N-acetyl-alpha-D-glucosamine (R00416, EC 2.7.7.23). Catalysed by bifunctional UDP-N-acetylglucosamine pyrophosphorylase / glucosamine-1-phosphate N-acetyltransferase: glmU.
(5) UDP-N-acetyl-alpha-D-glucosamine <=> UDP-N-acetyl-3-(1-carboxyvinyl)-D-glucosamine. Phosphoenolpyruvate + UDP-N-acetyl-alpha-D-glucosamine <=> UDP-N-acetyl-3-(1-carboxyvinyl)-D-glucosamine + Orthophosphate (R00660, EC 2.5.1.7). Catalysed by UDP-N-acetylglucosamine 1-carboxyvinyltransferase: murAA (USB125703_01183).
(6) UDP-N-acetyl-3-(1-carboxyvinyl)-D-glucosamine <=> UDP-N-acetylmuramate. UDP-N-acetylmuramate + NAD+ <=> UDP-N-acetyl-3-(1-carboxyvinyl)-D-glucosamine + NADH + H+ (R03191, EC 1.3.1.98). Catalysed by UDP-N-acetylmuramate dehydrogenase: murB (USB125703_00900). Alternatively: UDP-N-acetylmuramate + NADP+ <=> UDP-N-acetyl-3-(1-carboxyvinyl)-D-glucosamine + NADPH + H+ (R03192, EC 1.3.1.98). Catalysed by UDP-N-acetylmuramate dehydrogenase: murB.

## Tryptophan biosynthesis, chorismate => tryptophan (module M00023, complete in this genome)
(1) Chorismate <=> Anthranilate. Chorismate + Ammonia <=> Anthranilate + Pyruvate + H2O (R00985, EC 4.1.3.27). Catalysed by anthranilate synthase: trpE (USB125703_00341). Alternatively: Chorismate + L-Glutamine <=> Anthranilate + Pyruvate + L-Glutamate (R00986, EC 4.1.3.27). Catalysed by anthranilate synthase: trpE.
(2) Anthranilate <=> N-(5-Phospho-D-ribosyl)anthranilate. N-(5-Phospho-D-ribosyl)anthranilate + Diphosphate <=> Anthranilate + 5-Phospho-alpha-D-ribose 1-diphosphate (R01073, EC 2.4.2.18). Catalysed by anthranilate phosphoribosyltransferase: trpD (USB125703_01978).
(3) N-(5-Phospho-D-ribosyl)anthranilate <=> 1-(2-Carboxyphenylamino)-1-deoxy-D-ribulose 5-phosphate (R03509, EC 5.3.1.24). Catalysed by phosphoribosyl isomerase A: hisA.
(4) 1-(2-Carboxyphenylamino)-1-deoxy-D-ribulose 5-phosphate <=> Indoleglycerol phosphate. 1-(2-Carboxyphenylamino)-1-deoxy-D-ribulose 5-phosphate <=> Indoleglycerol phosphate + CO2 + H2O (R03508, EC 4.1.1.48). Catalysed by indole-3-glycerol phosphate synthase: trpC (USB125703_01809).
(5) Indoleglycerol phosphate <=> L-Tryptophan. L-Serine + Indoleglycerol phosphate <=> L-Tryptophan + D-Glyceraldehyde 3-phosphate + H2O (R02722, EC 4.2.1.20). Catalysed by tryptophan synthase alpha chain: trpA (USB125703_01811); tryptophan synthase beta chain: trpB (USB125703_01810).

## Threonine biosynthesis, aspartate => homoserine => threonine (module M00018, complete in this genome)
(1) L-Aspartate <=> 4-Phospho-L-aspartate. Reaction R00480 (ask), as in step 1 of module M00016.
(2) 4-Phospho-L-aspartate <=> L-Aspartate 4-semialdehyde. Reaction R02291 (asd), as in step 2 of module M00016.
(3) L-Aspartate 4-semialdehyde <=> L-Homoserine. L-Homoserine + NAD+ <=> L-Aspartate 4-semialdehyde + NADH + H+ (R01773, EC 1.1.1.3). Catalysed by homoserine dehydrogenase: hom (USB125703_01564). Alternatively: L-Homoserine + NADP+ <=> L-Aspartate 4-semialdehyde + NADPH + H+ (R01775, EC 1.1.1.3). Catalysed by homoserine dehydrogenase: hom.
(4) L-Homoserine <=> O-Phospho-L-homoserine. ATP + L-Homoserine <=> ADP + O-Phospho-L-homoserine (R01771, EC 2.7.1.39). Catalysed by homoserine kinase: thrB (USB125703_01566).
(5) O-Phospho-L-homoserine <=> L-Threonine. O-Phospho-L-homoserine + H2O <=> L-Threonine + Orthophosphate (R01466, EC 4.2.3.1). Catalysed by threonine synthase: thrC (USB125703_01565).

## Pyrimidine deoxyribonucleotide biosynthesis, UDP => dTTP (module M00938, complete in this genome)
(1) UDP <=> dUDP. Reaction R02018 (nrdE1, nrdF2), as in step 7 of module M00053.
(2) dUDP <=> dUTP. Reaction R02331 (ndkA), as in step 8 of module M00053.
(3) dUTP <=> dUMP. dUTP + H2O <=> dUMP + Diphosphate (R02100, EC 3.6.1.23). Catalysed by dUTP diphosphatase: dut (USB125703_01733).
(4) dUMP <=> dTMP. 5,10-Methylenetetrahydrofolate + dUMP + NADPH + H+ <=> Tetrahydrofolate + dTMP + NADP+ (R06613, EC 2.1.1.148). Catalysed by thymidylate synthase (FAD): thyX (USB125703_01631).
(5) dTMP <=> dTDP. ATP + dTMP <=> ADP + dTDP (R02094, EC 2.7.4.9). Catalysed by dTMP kinase: tmk (USB125703_00955).
(6) dTDP <=> dTTP. ATP + dTDP <=> ADP + dTTP (R02093, EC 2.7.4.6). Catalysed by nucleoside-diphosphate kinase: ndkA.

## Guanine ribonucleotide biosynthesis, IMP => GDP,GTP (module M00050, complete in this genome)
(1) IMP <=> Xanthosine 5'-phosphate. IMP + NAD+ + H2O <=> Xanthosine 5'-phosphate + NADH + H+ (R01130, EC 1.1.1.205). Catalysed by IMP dehydrogenase: guaB (USB125703_00368).
(2) Xanthosine 5'-phosphate <=> GMP. ATP + Xanthosine 5'-phosphate + Ammonia <=> AMP + Diphosphate + GMP (R01230, EC 6.3.5.2). Catalysed by GMP synthase (glutamine-hydrolysing): guaA_1 (USB125703_00359), guaA_2 (USB125703_00959). Alternatively: ATP + Xanthosine 5'-phosphate + L-Glutamine + H2O <=> AMP + Diphosphate + GMP + L-Glutamate (R01231, EC 6.3.5.2). Catalysed by GMP synthase (glutamine-hydrolysing): guaA_1, guaA_2.
(3) GMP <=> GDP. ATP + GMP <=> ADP + GDP (R00332, EC 2.7.4.8). Catalysed by guanylate kinase: gmk (USB125703_01795).
(4) GDP <=> GTP. ATP + GDP <=> ADP + GTP (R00330, EC 2.7.4.6). Catalysed by nucleoside-diphosphate kinase: ndkA.

## Pyrimidine ribonucleotide biosynthesis, UMP => UDP/UTP,CDP/CTP (module M00052, complete in this genome)
(1) UMP <=> UDP. ATP + UMP <=> ADP + UDP (R00158, EC 2.7.4.22). Catalysed by uridylate kinase: pyrH (USB125703_00200).
(2) UDP <=> UTP. ATP + UDP <=> ADP + UTP (R00156, EC 2.7.4.6). Catalysed by nucleoside-diphosphate kinase: ndkA.
(3) UTP <=> CTP. ATP + UTP + Ammonia <=> ADP + Orthophosphate + CTP (R00571, EC 6.3.4.2). Catalysed by CTP synthase: pyrG (USB125703_02083). Alternatively: ATP + UTP + L-Glutamine + H2O <=> ADP + Orthophosphate + CTP + L-Glutamate (R00573, EC 6.3.4.2). Catalysed by CTP synthase: pyrG.
(4) CTP <=> CDP. ATP + CDP <=> ADP + CTP (R00570, EC 2.7.4.6). Catalysed by nucleoside-diphosphate kinase: ndkA.

## Pantothenate biosynthesis, valine/L-aspartate => pantothenate (module M00119, complete in this genome)
(1) L-Valine <=> 3-Methyl-2-oxobutanoic acid. Reaction R01214 (ilvE_2), as in step 5 of module M00019.
(2) 3-Methyl-2-oxobutanoic acid <=> 2-Dehydropantoate. 5,10-Methylenetetrahydrofolate + 3-Methyl-2-oxobutanoic acid + H2O <=> Tetrahydrofolate + 2-Dehydropantoate (R01226, EC 2.1.2.11). Catalysed by 3-methyl-2-oxobutanoate hydroxymethyltransferase: panB (USB125703_01704).
(3) 2-Dehydropantoate <=> (R)-Pantoate. (R)-Pantoate + NADP+ <=> 2-Dehydropantoate + NADPH + H+ (R02472, EC 1.1.1.169). Catalysed by 2-dehydropantoate 2-reductase: USB125703_01607.
(4) New starting compound: L-Aspartate <=> beta-Alanine. L-Aspartate <=> beta-Alanine + CO2 (R00489, EC 4.1.1.11, 4.1.1.15). Catalysed by aspartate 1-decarboxylase: panD (USB125703_00684); glutamate decarboxylase: gadB (USB125703_01262).
(5) (R)-Pantoate + beta-Alanine <=> Pantothenate. ATP + (R)-Pantoate + beta-Alanine <=> AMP + Diphosphate + Pantothenate (R02473, EC 6.3.2.1). Catalysed by pantoate--beta-alanine ligase: panC (USB125703_00529).

## Coenzyme A biosynthesis, pantothenate => CoA (module M00120, complete in this genome)
(1) Pantothenate <=> D-4'-Phosphopantothenate. ATP + Pantothenate <=> ADP + D-4'-Phosphopantothenate (R03018, EC 2.7.1.33). Catalysed by type I pantothenate kinase: coaA (USB125703_00386).
(2) D-4'-Phosphopantothenate <=> (R)-4'-Phosphopantothenoyl-L-cysteine. CTP + D-4'-Phosphopantothenate + L-Cysteine <=> CMP + Diphosphate + (R)-4'-Phosphopantothenoyl-L-cysteine (R04231, EC 6.3.2.5). Catalysed by phosphopantothenoylcysteine decarboxylase / phosphopantothenate---cysteine ligase: coaBC (USB125703_01797).
(3) (R)-4'-Phosphopantothenoyl-L-cysteine <=> Pantetheine 4'-phosphate. (R)-4'-Phosphopantothenoyl-L-cysteine <=> Pantetheine 4'-phosphate + CO2 (R03269, EC 4.1.1.36). Catalysed by phosphopantothenoylcysteine decarboxylase / phosphopantothenate---cysteine ligase: coaBC.
(4) Pantetheine 4'-phosphate <=> Dephospho-CoA. ATP + Pantetheine 4'-phosphate <=> Diphosphate + Dephospho-CoA (R03035, EC 2.7.7.3). Catalysed by pantetheine-phosphate adenylyltransferase: coaD (USB125703_01203).
(5) Dephospho-CoA <=> CoA. ATP + Dephospho-CoA <=> ADP + CoA (R00130, EC 2.7.1.24). Catalysed by dephospho-CoA kinase: coaE (USB125703_01835).

## GABA (gamma-Aminobutyrate) shunt (module M00027, complete in this genome)
(1) L-Glutamate <=> 4-Aminobutanoate. L-Glutamate <=> 4-Aminobutanoate + CO2 (R00261, EC 4.1.1.15). Catalysed by glutamate decarboxylase: gadB.
(2) 4-Aminobutanoate <=> Succinate semialdehyde. 4-Aminobutanoate + 2-Oxoglutarate <=> Succinate semialdehyde + L-Glutamate (R01648, EC 2.6.1.19). Catalysed by 4-aminobutyrate aminotransferase / (S)-3-amino-2-methylpropionate transaminase / 5-aminovalerate transaminase: gabT (USB125703_01591).
(3) Succinate semialdehyde <=> Succinate. Succinate semialdehyde + NAD+ + H2O <=> Succinate + NADH + H+ (R00713, EC 1.2.1.16). Catalysed by succinate-semialdehyde dehydrogenase / glutarate-semialdehyde dehydrogenase: sad_1 (USB125703_00486), sad_2 (USB125703_00764), gabD1 (USB125703_01833). Alternatively: Succinate semialdehyde + NADP+ + H2O <=> Succinate + NADPH + H+ (R00714, EC 1.2.1.16, 1.2.1.79). Catalysed by succinate-semialdehyde dehydrogenase / glutarate-semialdehyde dehydrogenase: sad_1, sad_2, gabD1.

## Adenine ribonucleotide biosynthesis, IMP => ADP,ATP (module M00049, complete in this genome)
(1) IMP <=> N6-(1,2-Dicarboxyethyl)-AMP. GTP + IMP + L-Aspartate <=> GDP + Orthophosphate + N6-(1,2-Dicarboxyethyl)-AMP (R01135, EC 6.3.4.4). Catalysed by adenylosuccinate synthase: purA (USB125703_00610).
(2) N6-(1,2-Dicarboxyethyl)-AMP <=> AMP. N6-(1,2-Dicarboxyethyl)-AMP <=> Fumarate + AMP (R01083, EC 4.3.2.2). Catalysed by adenylosuccinate lyase: purB.
(3) AMP <=> ADP. ATP + AMP <=> 2 ADP (R00127, EC 2.7.4.3). Catalysed by adenylate kinase: adk (USB125703_00416).
(4) ADP <=> ATP. ATP + NDP <=> ADP + Nucleoside triphosphate (R00331, EC 2.7.4.6). Catalysed by nucleoside-diphosphate kinase: ndkA.
